Metabolic pathways - Fulvivirga ulvae (part 5 of 7)
KEGG pathway fua01100
Organism: Fulvivirga ulvae (Prokaryotes > Bacteria > Bacteroidota > Fulvivirga)
The steps and any description are KEGG's general ones. This genome's genes are matched to them by orthology.

Further reactions:
* all-trans-zeta-Carotene <=> all-trans-Neurosporene. all-trans-zeta-Carotene + Reduced acceptor + Oxygen <=> all-trans-Neurosporene + 2 H2O + Acceptor (R04798, EC 1.3.99.26, 1.3.99.28, 1.3.99.31). Catalysed by phytoene desaturase: crtI.
* all-trans-Neurosporene <=> Lycopene. all-trans-Neurosporene + Reduced acceptor + Oxygen <=> Lycopene + Acceptor + 2 H2O (R04800, EC 1.3.99.26, 1.3.99.31). Catalysed by phytoene desaturase: crtI.
* 5-Oxopentanoate <=> Glutarate. 5-Oxopentanoate + NAD+ + H2O <=> Glutarate + NADH + H+ (R02401, EC 1.2.1.20). Catalysed by succinate-semialdehyde dehydrogenase / glutarate-semialdehyde dehydrogenase: LVD17_18525.
* (S)-2-Hydroxyglutarate <=> 2-Oxoglutarate. (S)-2-Hydroxyglutarate + Quinone <=> 2-Oxoglutarate + Hydroquinone (R12217, EC 1.1.5.13). Catalysed by (S)-2-hydroxyglutarate dehydrogenase: lhgO (LVD17_21465).
* Glutaryl-CoA <=> Crotonoyl-CoA. Glutaryl-CoA + Electron-transferring flavoprotein <=> Crotonoyl-CoA + Reduced electron-transferring flavoprotein + CO2 (R02488, EC 1.3.8.6). Catalysed by glutaryl-CoA dehydrogenase: LVD17_25240.
* L-2-Aminoadipate 6-semialdehyde <=> L-2-Aminoadipate (R13037). Catalysed by L-aminoadipate-semialdehyde dehydrogenase: LVD17_14320.
* Hydrogenobyrinate <=> Hydrogenobyrinate a,c diamide. Hydrogenobyrinate + 2 L-Glutamine + 2 ATP + 2 H2O <=> Hydrogenobyrinate a,c diamide + 2 Orthophosphate + 2 L-Glutamate + 2 ADP (R05224, EC 6.3.5.9). Catalysed by cobyrinic acid a,c-diamide synthase: LVD17_09205.
* Hydrogenobyrinate a,c diamide <=> Cob(II)yrinate a,c diamide. Hydrogenobyrinate a,c diamide + Cobalt ion + ATP + H2O <=> Cob(II)yrinate a,c diamide + Orthophosphate + ADP + H+ (R05227, EC 6.6.1.2). Catalysed by cobaltochelatase CobN: cobN (LVD17_09190).
* alpha-D-Glucose 6-phosphate <=> beta-D-Glucose 6-phosphate (R02739, EC 5.3.1.9). Catalysed by glucose-6-phosphate isomerase: pgi.
* Uridine <=> alpha-D-Ribose 1-phosphate. Uridine + Orthophosphate <=> Uracil + alpha-D-Ribose 1-phosphate (R01876, EC 2.4.2.3). Catalysed by uridine phosphorylase: LVD17_03220.
* 2-Methoxy-6-all-trans-polyprenyl-1,4-benzoquinol <=> 5-Methoxy-2-methyl-3-(all-trans-polyprenyl)benzene-1,4-diol. S-Adenosyl-L-methionine + 2-Methoxy-6-all-trans-polyprenyl-1,4-benzoquinol <=> S-Adenosyl-L-homocysteine + 5-Methoxy-2-methyl-3-(all-trans-polyprenyl)benzene-1,4-diol (R09737, EC 2.1.1.201). Catalysed by demethylmenaquinone methyltransferase / 2-methoxy-6-polyprenyl-1,4-benzoquinol methylase: ubiE.
* D-Glucuronate <=> L-Gulonate. L-Gulonate + NADP+ <=> D-Glucuronate + NADPH + H+ (R01481, EC 1.1.1.2). Catalysed by alcohol dehydrogenase (NADP+): LVD17_10090.
* D-Xylulose <=> D-Xylulose 5-phosphate. ATP + D-Xylulose <=> ADP + D-Xylulose 5-phosphate (R01639, EC 2.7.1.17). Catalysed by xylulokinase: LVD17_23925, LVD17_23930.
* 3,4-Dihydroxy-L-phenylalanine <=> 4,5-seco-Dopa. 3,4-Dihydroxy-L-phenylalanine + Oxygen <=> 4,5-seco-Dopa (R08836, EC 1.13.11.-). Catalysed by 4,5-DOPA dioxygenase extradiol: ygiD (LVD17_27835).
* Coproporphyrin III <=> Fe-coproporphyrin III. Fe-coproporphyrin III + 2 H+ <=> Coproporphyrin III + Fe2+ (R11329, EC 4.99.1.9). Catalysed by protoporphyrin/coproporphyrin ferrochelatase: hemH.
* (2S,3R)-3-Hydroxybutane-1,2,3-tricarboxylate <=> Succinate. (2S,3R)-3-Hydroxybutane-1,2,3-tricarboxylate <=> Pyruvate + Succinate (R00409, EC 4.1.3.30). Catalysed by isocitrate/methylisocitrate lyase: aceA.
* L-Leucine <=> 4-Methyl-2-oxopentanoate. L-Leucine + 2-Oxoglutarate <=> 4-Methyl-2-oxopentanoate + L-Glutamate (R01090, EC 2.6.1.42). Catalysed by branched-chain amino acid aminotransferase: LVD17_03465, LVD17_04125, LVD17_08610, LVD17_14065.
* 4-Methyl-2-oxopentanoate + Thiamin diphosphate <=> 3-Methyl-1-hydroxybutyl-ThPP + CO2 (R07601, EC 1.2.4.4). Catalysed by 2-oxoisovalerate dehydrogenase E1 component: LVD17_06665, LVD17_18935.
* 3-Methyl-1-hydroxybutyl-ThPP + Enzyme N6-(lipoyl)lysine <=> [Dihydrolipoyllysine-residue (2-methylpropanoyl)transferase] S-(3-methylbutanoyl)dihydrolipoyllysine + Thiamin diphosphate (R07602, EC 1.2.4.4). Catalysed by 2-oxoisovalerate dehydrogenase E1 component: LVD17_06665, LVD17_18935.
* (S)-3-Hydroxy-3-methylglutaryl-CoA <=> Acetoacetate. (S)-3-Hydroxy-3-methylglutaryl-CoA <=> Acetyl-CoA + Acetoacetate (R01360, EC 4.1.3.4). Catalysed by hydroxymethylglutaryl-CoA lyase: LVD17_21250.
* Oxaloacetate <=> L-Aspartate. L-Aspartate + 2-Oxoglutarate <=> Oxaloacetate + L-Glutamate (R00355, EC 2.6.1.1). Catalysed by aspartate aminotransferase: LVD17_13110.
* Anthraniloyl-CoA <=> 2-Methylquinolin-4-ol. Anthraniloyl-CoA + 2 Malonyl-CoA <=> 2-Methylquinolin-4-ol + 3 CO2 + 3 CoA (R12049, EC 2.3.1.-). Catalysed by acyl carrier protein: LVD17_04345, LVD17_10160, LVD17_13305, LVD17_13335, LVD17_16870.
* Indoleglycerol phosphate <=> Indole. Indoleglycerol phosphate <=> Indole + D-Glyceraldehyde 3-phosphate (R02340, EC 4.2.1.20). Catalysed by tryptophan synthase alpha chain: trpA; tryptophan synthase beta chain: trpB.
* Acetate <=> Acetyl-CoA. ATP + Acetate + CoA <=> AMP + Diphosphate + Acetyl-CoA (R00235, EC 6.2.1.1). Catalysed by acetyl-CoA synthetase: acs (LVD17_12815).
* 5,10-Methylenetetrahydrofolate <=> 5-Methyltetrahydrofolate. 5-Methyltetrahydrofolate + NAD+ <=> 5,10-Methylenetetrahydrofolate + NADH + H+ (R07168, EC 1.5.1.54). Catalysed by methylenetetrahydrofolate reductase (NADH): metF (LVD17_21220).
* 2-Oxo-3-hydroxy-4-phosphobutanoate <=> O-Phospho-4-hydroxy-L-threonine. O-Phospho-4-hydroxy-L-threonine + 2-Oxoglutarate <=> 2-Oxo-3-hydroxy-4-phosphobutanoate + L-Glutamate (R05085, EC 2.6.1.52). Catalysed by phosphoserine aminotransferase: LVD17_21800.
* 3-Amino-2-oxopropyl phosphate <=> Pyridoxine phosphate. 3-Amino-2-oxopropyl phosphate + 1-Deoxy-D-xylulose 5-phosphate <=> Pyridoxine phosphate + Orthophosphate + 2 H2O (R05838, EC 2.6.99.2). Catalysed by pyridoxine 5-phosphate synthase: LVD17_11440.
* Pyridoxine phosphate <=> Pyridoxal phosphate. Pyridoxine phosphate + Oxygen <=> Hydrogen peroxide + Pyridoxal phosphate (R00278, EC 1.4.3.5). Catalysed by pyridoxamine 5'-phosphate oxidase: pdxH (LVD17_21825).
* Thiamin monophosphate <=> Thiamine. Thiamin monophosphate + H2O <=> Thiamine + Orthophosphate (R02135, EC 3.1.3.100). Catalysed by ribosome biogenesis GTPase / thiamine phosphate phosphatase: rsgA (LVD17_04005).
* Thiamine <=> Thiamin diphosphate. ATP + Thiamine <=> AMP + Thiamin diphosphate (R00619, EC 2.7.6.2). Catalysed by thiamine pyrophosphokinase: LVD17_10885.
* L-Tryptophan <=> Tryptamine. L-Tryptophan <=> Tryptamine + CO2 (R00685, EC 4.1.1.105, 4.1.1.28). Catalysed by aromatic-L-amino-acid/L-tryptophan decarboxylase: LVD17_17005, LVD17_25625.
* UDP-N-acetyl-alpha-D-glucosamine <=> UDP-2-acetamido-2,6-dideoxy-beta-L-arabino-hexos-4-ulose. UDP-N-acetyl-alpha-D-glucosamine <=> UDP-2-acetamido-2,6-dideoxy-beta-L-arabino-hexos-4-ulose + H2O (R09697, EC 4.2.1.115). Catalysed by UDP-N-acetylglucosamine 4,6-dehydratase: pseB (LVD17_17995).
* 2-trans,6-trans-Farnesal <=> Farnesoic acid. 2-trans,6-trans-Farnesal + NAD+ + H2O <=> Farnesoic acid + NADH + H+ (R08146, EC 1.2.1.3). Catalysed by aldehyde dehydrogenase (NAD+): LVD17_09690.
* L-Threonine <=> 2-Oxobutanoate. L-Threonine <=> 2-Oxobutanoate + Ammonia (R00996, EC 4.3.1.19). Catalysed by threonine dehydratase: LVD17_07690.
* (Gal)1 (GlcNAc)2 (S)1 <=> (Gal)1 (GlcNAc)1 (S)1. G13074 + H2O <=> G01391 + N-Acetyl-D-glucosamine (R07809, EC 3.2.1.52). Catalysed by hexosaminidase: LVD17_02455, LVD17_13030.
* (Gal)1 (GlcNAc)2 (S)2 <=> (Gal)1 (GlcNAc)1 (S)1. G13073 + H2O <=> G01391 + N-Acetyl-D-glucosamine 6-sulfate (R07810, EC 3.2.1.52). Catalysed by hexosaminidase: LVD17_02455, LVD17_13030.
* L-Cystathionine <=> L-Cysteine. L-Cystathionine + H2O <=> L-Cysteine + Ammonia + 2-Oxobutanoate (R01001, EC 4.4.1.1). Catalysed by cystathionine gamma-lyase / homocysteine desulfhydrase: LVD17_07615.
* 7,8-Dihydroneopterin 3'-triphosphate <=> 6-Pyruvoyltetrahydropterin. 7,8-Dihydroneopterin 3'-triphosphate <=> 6-Pyruvoyltetrahydropterin + Triphosphate (R04286, EC 4.2.3.12). Catalysed by 6-pyruvoyltetrahydropterin/6-carboxytetrahydropterin synthase: LVD17_01865, LVD17_26045.
* L-Serine <=> O-Acetyl-L-serine. L-Serine + Acetyl-CoA <=> O-Acetyl-L-serine + CoA (R00586, EC 2.3.1.30). Catalysed by serine O-acetyltransferase: LVD17_17440.
* L-Tyrosine <=> Tyramine. L-Tyrosine <=> Tyramine + CO2 (R00736, EC 4.1.1.28). Catalysed by aromatic-L-amino-acid/L-tryptophan decarboxylase: LVD17_17005, LVD17_25625.
* Ammonia <=> L-Glutamine. ATP + L-Glutamate + Ammonia <=> ADP + Orthophosphate + L-Glutamine (R00253, EC 6.3.1.2). Catalysed by glutamine synthetase: LVD17_02390, LVD17_17145.
* 2,4-Bis(acetamido)-2,4,6-trideoxy-beta-L-altropyranose <=> Pseudaminic acid. 2,4-Bis(acetamido)-2,4,6-trideoxy-beta-L-altropyranose + Phosphoenolpyruvate + H2O <=> Pseudaminic acid + Orthophosphate (R09841, EC 2.5.1.97). Catalysed by pseudaminic acid synthase: pseI (LVD17_18025).
* L-Arginine <=> L-Ornithine + Urea. L-Arginine + H2O <=> L-Ornithine + Urea (R00551, EC 3.5.3.1). Catalysed by arginase: rocF (LVD17_16610).
* D-Glucuronate <=> D-Fructuronate (R01482, EC 5.3.1.12). Catalysed by glucuronate isomerase: uxaC.
* Iminoaspartate <=> Quinolinate. Quinolinate + 2 H2O + Orthophosphate <=> Iminoaspartate + Glycerone phosphate (R04292, EC 2.5.1.72). Catalysed by quinolinate synthase: nadA (LVD17_15820).
* Propanoyl-CoA <=> Propenoyl-CoA. Electron-transferring flavoprotein + Propanoyl-CoA <=> Reduced electron-transferring flavoprotein + Propenoyl-CoA (R04432, EC 1.3.8.1). Catalysed by butyryl-CoA dehydrogenase: LVD17_07870.
* 5-Carboxymethyl-2-hydroxymuconate <=> 5-Carboxy-2-oxohept-3-enedioate (R04379, EC 5.3.3.10). Catalysed by 5-carboxymethyl-2-hydroxymuconate isomerase: LVD17_15535.
* L-Serine <=> Pyruvate. L-Serine <=> Pyruvate + Ammonia (R00220, EC 4.3.1.17, 4.3.1.19). Catalysed by L-serine dehydratase: sdaAA (LVD17_06270), sdaAB (LVD17_21635); threonine dehydratase: LVD17_07690.
* 3-Aminopropanal <=> beta-Alanine. 3-Aminopropanal + NAD+ + H2O <=> beta-Alanine + NADH + H+ (R00904, EC 1.2.1.3). Catalysed by aldehyde dehydrogenase (NAD+): LVD17_09690.
* 8-Amino-7-(carboxyamino)nonanoate <=> Dethiobiotin. 8-Amino-7-(carboxyamino)nonanoate + ATP <=> Dethiobiotin + ADP + Orthophosphate (R12934, EC 6.3.3.3). Catalysed by dethiobiotin synthetase: bioD.
* L-Glutamate + L-Cysteine <=> gamma-L-Glutamyl-L-cysteine. ATP + L-Glutamate + L-Cysteine <=> ADP + Orthophosphate + gamma-L-Glutamyl-L-cysteine (R00894, EC 6.3.2.2). Catalysed by glutamate---cysteine ligase / carboxylate-amine ligase: LVD17_05415.
* L-Histidine <=> Hercynine. L-Histidine + 3 S-Adenosyl-L-methionine + H+ <=> Hercynine + 3 S-Adenosyl-L-homocysteine (R01169, EC 2.1.1.44). Catalysed by L-histidine Nalpha-methyltransferase: egtD (LVD17_03685).
* 1D-myo-Inositol 3-phosphate <=> myo-Inositol. 1D-myo-Inositol 3-phosphate + H2O <=> myo-Inositol + Orthophosphate (R01187, EC 3.1.3.25). Catalysed by myo-inositol-1(or 4)-monophosphatase: LVD17_06505.
* N4-Acetylaminobutanal <=> 4-Acetamidobutanoate. N4-Acetylaminobutanal + NAD+ + H2O <=> 4-Acetamidobutanoate + NADH + H+ (R05050, EC 1.2.1.3). Catalysed by aldehyde dehydrogenase (NAD+): LVD17_09690.
* 5-Hydroxy-L-tryptophan <=> Serotonin. 5-Hydroxy-L-tryptophan <=> Serotonin + CO2 (R02701, EC 4.1.1.28). Catalysed by aromatic-L-amino-acid/L-tryptophan decarboxylase: LVD17_17005, LVD17_25625.
* 3,4-Dihydroxy-L-phenylalanine <=> Dopamine. 3,4-Dihydroxy-L-phenylalanine <=> Dopamine + CO2 (R02080, EC 4.1.1.28). Catalysed by aromatic-L-amino-acid/L-tryptophan decarboxylase: LVD17_17005, LVD17_25625.
* (S)-Malate <=> Pyruvate + CO2. (S)-Malate + NADP+ <=> Pyruvate + CO2 + NADPH + H+ (R00216, EC 1.1.1.40). Catalysed by malate dehydrogenase (oxaloacetate-decarboxylating)(NADP+): LVD17_05745.
* 2-Oxo-2,3-dihydrofuran-5-acetate <=> 3-Oxoadipate. 2-Oxo-2,3-dihydrofuran-5-acetate + H2O <=> 3-Oxoadipate (R02991, EC 3.1.1.24). Catalysed by 3-oxoadipate enol-lactonase: LVD17_25830.
* 1-Acyl-sn-glycerol 3-phosphate <=> Phosphatidate. Phosphatidate + CoA <=> 1-Acyl-sn-glycerol 3-phosphate + Acyl-CoA (R02241, EC 2.3.1.51). Catalysed by 1-acyl-sn-glycerol-3-phosphate acyltransferase: LVD17_01175, LVD17_13765.
* alpha-Carotene <=> Zeinoxanthin. alpha-Carotene + 2 Reduced ferredoxin + H+ + Oxygen <=> Zeinoxanthin + 2 Oxidized ferredoxin + H2O (R07530, EC 1.14.15.24). Catalysed by beta-carotene 3-hydroxylase: LVD17_00720.
* Canthaxanthin <=> Phoenicoxanthin. Canthaxanthin + 2 Reduced ferredoxin + H+ + Oxygen <=> Phoenicoxanthin + 2 Oxidized ferredoxin + H2O (R07568, EC 1.14.15.24). Catalysed by beta-carotene 3-hydroxylase: LVD17_00720.
* Phoenicoxanthin <=> Astaxanthin. Phoenicoxanthin + 2 Reduced ferredoxin + H+ + Oxygen <=> Astaxanthin + 2 Oxidized ferredoxin + H2O (R07572, EC 1.14.15.24). Catalysed by beta-carotene 3-hydroxylase: LVD17_00720.
* 1,6-Anhydro-N-acetyl-beta-muramate <=> N-Acetylmuramic acid 6-phosphate. ATP + 1,6-Anhydro-N-acetyl-beta-muramate + H2O <=> ADP + N-Acetylmuramic acid 6-phosphate (R12755, EC 2.7.1.170). Catalysed by anhydro-N-acetylmuramic acid kinase: LVD17_06445.
* Prephenate <=> 3-(4-Hydroxyphenyl)pyruvate. Prephenate + NAD+ <=> 3-(4-Hydroxyphenyl)pyruvate + CO2 + NADH + H+ (R01728, EC 1.3.1.12). Catalysed by cyclohexadieny/prephenate dehydrogenase: LVD17_01580.
* Succinate semialdehyde <=> Succinate. Succinate semialdehyde + NAD+ + H2O <=> Succinate + NADH + H+ (R00713, EC 1.2.1.16). Catalysed by succinate-semialdehyde dehydrogenase / glutarate-semialdehyde dehydrogenase: LVD17_18525.
* Succinate semialdehyde <=> Succinate. Succinate semialdehyde + NADP+ + H2O <=> Succinate + NADPH + H+ (R00714, EC 1.2.1.16, 1.2.1.79). Catalysed by succinate-semialdehyde dehydrogenase / glutarate-semialdehyde dehydrogenase: LVD17_18525.
* L-Arogenate <=> L-Tyrosine. L-Arogenate + NAD+ <=> L-Tyrosine + CO2 + NADH + H+ (R00732, EC 1.3.1.43). Catalysed by cyclohexadieny/prephenate dehydrogenase: LVD17_01580.
* alpha-D-Glucose 6-phosphate <=> D-Glucose 1-phosphate. D-Glucose 1-phosphate <=> alpha-D-Glucose 6-phosphate (R00959, EC 5.4.2.2). Catalysed by phosphoglucomutase: LVD17_25295.
* Pectin <=> Pectate. Pectin + n H2O <=> n Methanol + Pectate (R02362, EC 3.1.1.11). Catalysed by pectinesterase: LVD17_12355, LVD17_26440.
* L-Ornithine <=> D-Ornithine (R00672, EC 5.1.1.12). Catalysed by ornithine racemase: LVD17_21585.
* L-Arogenate <=> L-Phenylalanine. L-Arogenate <=> L-Phenylalanine + H2O + CO2 (R00691, EC 4.2.1.51). Catalysed by prephenate dehydratase: LVD17_01570.
* L-Glutamate 5-semialdehyde <=> L-Glutamate. L-Glutamate 5-semialdehyde + NADP+ + H2O <=> L-Glutamate + NADPH + H+ (R13148, EC 1.2.1.88). Catalysed by 1-pyrroline-5-carboxylate dehydrogenase: pruA (LVD17_05050).
* Starch <=> D-Glucose 1-phosphate. Starch + Orthophosphate <=> Amylose + D-Glucose 1-phosphate (R02111, EC 2.4.1.1). Catalysed by 4-alpha-glucanotransferase: malQ (LVD17_09800).
* D-Glucose 1-phosphate <=> D-Glucose 6-phosphate (R08639, EC 5.4.2.2). Catalysed by phosphoglucomutase: LVD17_25295.
* GDP-4-dehydro-6-deoxy-D-mannose <=> GDP-L-fucose. GDP-L-fucose + NADP+ <=> GDP-4-dehydro-6-deoxy-D-mannose + NADPH + H+ (R05692, EC 1.1.1.271). Catalysed by GDP-L-fucose synthase: LVD17_04020.
* Hexadecanoic acid <=> Palmitoyl-CoA. ATP + Hexadecanoic acid + CoA <=> AMP + Palmitoyl-CoA + Diphosphate (R01280, EC 6.2.1.3). Catalysed by long-chain-fatty-acid---CoA ligase: LVD17_08830, LVD17_25920.
* Ubiquinone + NADH + H+ => Ubiquinol + NAD+. Ubiquinone + NADH + H+ + 4 H+ <=> Ubiquinol + NAD+ + 4 H+ (R11945, EC 7.1.1.2). Catalysed by NADH-quinone oxidoreductase subunit A: LVD17_04535; NADH-quinone oxidoreductase subunit B: nuoB (LVD17_04530); NADH-quinone oxidoreductase subunit C: LVD17_04525; NADH-quinone oxidoreductase subunit D: LVD17_04520; NADH-quinone oxidoreductase subunit H: LVD17_17410; NADH-quinone oxidoreductase subunit I: LVD17_17400; NADH-quinone oxidoreductase subunit J: LVD17_17395; NADH-quinone oxidoreductase subunit K: nuoK (LVD17_17390); NADH-quinone oxidoreductase subunit L: nuoL (LVD17_17385); NADH-quinone oxidoreductase subunit M: LVD17_17380; NADH-quinone oxidoreductase subunit N: LVD17_17375.
* D-Ribose 5-phosphate <=> 5-Phospho-alpha-D-ribose 1-diphosphate. ATP + D-Ribose 5-phosphate <=> AMP + 5-Phospho-alpha-D-ribose 1-diphosphate (R01049, EC 2.7.6.1). Catalysed by ribose-phosphate pyrophosphokinase: LVD17_16720, prs (LVD17_20280).
* 2-Oxoadipate <=> Glutaryl-CoA. 2-Oxoadipate + CoA + NAD+ <=> Glutaryl-CoA + CO2 + NADH + H+ (R01933, EC 1.2.1.-). Catalysed by dihydrolipoyl dehydrogenase: lpdA, LVD17_18765; 2-oxoglutarate dehydrogenase E2 component (dihydrolipoamide succinyltransferase): odhB, LVD17_16025.
* Cadaverine <=> N-Hydroxycadaverine. Cadaverine + FADH2 + Oxygen <=> N-Hydroxycadaverine + FAD + H2O (R13598, EC 1.14.13.-). Catalysed by putrescine/cadaverine/1,3-diaminopropane N-hydroxylase: LVD17_15735.
* Malonyl-[acyl-carrier protein] + Hexadecanoyl-[acp] <=> 3-Oxostearoyl-[acp]. Hexadecanoyl-[acp] + Malonyl-[acyl-carrier protein] <=> 3-Oxostearoyl-[acp] + Acyl-carrier protein + CO2 (R07762, EC 2.3.1.179, 2.3.1.41). Catalysed by 3-oxoacyl-[acyl-carrier-protein] synthase I: LVD17_13300, LVD17_13325, LVD17_13340; 3-oxoacyl-[acyl-carrier-protein] synthase II: fabF.
* 3-Oxostearoyl-[acp] <=> (3R)-3-Hydroxyoctadecanoyl-[acyl-carrier protein]. 3-Oxostearoyl-[acp] + NADPH + H+ <=> (3R)-3-Hydroxyoctadecanoyl-[acyl-carrier protein] + NADP+ (R07763, EC 1.1.1.100). Catalysed by 3-oxoacyl-[acyl-carrier protein] reductase: LVD17_05240, LVD17_06195, fabG.
* (3R)-3-Hydroxyoctadecanoyl-[acyl-carrier protein] <=> (2E)-Octadecenoyl-[acp]. (3R)-3-Hydroxyoctadecanoyl-[acyl-carrier protein] <=> (2E)-Octadecenoyl-[acp] + H2O (R07764, EC 2.3.1.-, 4.2.1.-). Catalysed by 3-hydroxyacyl-[acyl-carrier-protein] dehydratase: LVD17_13365.
* (2E)-Octadecenoyl-[acp] <=> Octadecanoyl-[acyl-carrier protein]. (2E)-Octadecenoyl-[acp] + NADH + H+ <=> Octadecanoyl-[acyl-carrier protein] + NAD+ (R07765, EC 1.3.1.9). Catalysed by enoyl-[acyl-carrier protein] reductase I: LVD17_17420.
* Retinol <=> Retinal. Retinol + NAD+ <=> Retinal + NADH + H+ (R02124, EC 1.1.1.1). Catalysed by alcohol dehydrogenase: LVD17_20665.
* Links beta-Carotene and Zeaxanthin. beta-Carotene + 4 Reduced ferredoxin + 2 H+ + 2 Oxygen <=> Zeaxanthin + 4 Oxidized ferredoxin + 2 H2O (R09747, EC 1.14.15.24). Catalysed by beta-carotene 3-hydroxylase: LVD17_00720.
* CoA <=> Acyl-carrier protein. CoA + Apo-[acyl-carrier protein] <=> Adenosine 3',5'-bisphosphate + Acyl-carrier protein (R01625, EC 2.7.8.-). Catalysed by 4'-phosphopantetheinyl transferase: LVD17_15765, LVD17_26835.
* Acyl-carrier protein <=> Pantetheine 4'-phosphate. Acyl-carrier protein + H2O <=> Pantetheine 4'-phosphate + Apo-[acyl-carrier protein] (R01623, EC 3.1.4.14). Catalysed by acyl carrier protein phosphodiesterase: LVD17_15940.
* Acetoacetyl-CoA <=> Acetoacetate. Succinyl-CoA + Acetoacetate <=> Succinate + Acetoacetyl-CoA (R00410, EC 2.8.3.5). Catalysed by 3-oxoacid CoA-transferase subunit A: LVD17_19605; 3-oxoacid CoA-transferase subunit B: LVD17_19600.
* Acetoacetyl-CoA <=> (S)-3-Hydroxybutanoyl-CoA. (S)-3-Hydroxybutanoyl-CoA + NADP+ <=> Acetoacetyl-CoA + NADPH + H+ (R01976, EC 1.1.1.157). Catalysed by 3-hydroxybutyryl-CoA dehydrogenase: LVD17_10755, LVD17_11665, LVD17_20850, LVD17_26665.
* Propanoyl-CoA <=> 2-Methylacetoacetyl-CoA. Propanoyl-CoA + Acetyl-CoA <=> CoA + 2-Methylacetoacetyl-CoA (R00927, EC 2.3.1.16). Catalysed by acetyl-CoA acyltransferase: LVD17_08740.
* 2,5-Dichloro-4-oxohex-2-enedioate <=> 2,5-Dichloro-carboxymethylenebut-2-en-4-olide. 2,5-Dichloro-carboxymethylenebut-2-en-4-olide + H2O <=> 2,5-Dichloro-4-oxohex-2-enedioate (R06835, EC 3.1.1.45). Catalysed by carboxymethylenebutenolidase: LVD17_07710.
* L-Glutamate <=> L-Glutamine. L-Glutamine + H2O <=> L-Glutamate + Ammonia (R00256, EC 3.5.1.2, 6.3.5.5). Catalysed by glutaminase: LVD17_04285; carbamoyl-phosphate synthase large subunit: carB.
* 2-Oxoglutaramate <=> 2-Oxoglutarate. 2-Oxoglutaramate + H2O <=> 2-Oxoglutarate + Ammonia (R00269, EC 3.5.1.3). Catalysed by omega-amidase: LVD17_06820.
* L-Glutamate <=> D-Glutamate (R00260, EC 5.1.1.3). Catalysed by glutamate racemase: murI (LVD17_17415).
* 2-Oxoglutarate <=> L-Glutamate. 2 L-Glutamate + NADP+ <=> L-Glutamine + 2-Oxoglutarate + NADPH + H+ (R00114, EC 1.4.1.13). Catalysed by glutamate synthase (NADPH) large chain: gltB; glutamate synthase (NADPH) small chain: LVD17_06690.
* L-Glutamate <=> (S)-1-Pyrroline-5-carboxylate. (S)-1-Pyrroline-5-carboxylate + NAD+ + 2 H2O <=> L-Glutamate + NADH + H+ (R00707, EC 1.2.1.88). Catalysed by 1-pyrroline-5-carboxylate dehydrogenase: pruA.
* 2-Oxoglutarate <=> L-Glutamate. L-Glutamate + NAD+ + H2O <=> 2-Oxoglutarate + Ammonia + NADH + H+ (R00243, EC 1.4.1.3). Catalysed by glutamate dehydrogenase (NAD(P)+): LVD17_10910, LVD17_14500.
* (4R)-4-Hydroxy-2-oxoglutarate <=> L-erythro-4-Hydroxyglutamate. L-erythro-4-Hydroxyglutamate + 2-Oxoglutarate <=> (4R)-4-Hydroxy-2-oxoglutarate + L-Glutamate (R05052, EC 2.6.1.1). Catalysed by aspartate aminotransferase: LVD17_13110.
* L-erythro-4-Hydroxyglutamate <=> L-1-Pyrroline-3-hydroxy-5-carboxylate. L-1-Pyrroline-3-hydroxy-5-carboxylate + NAD+ + 2 H2O <=> L-erythro-4-Hydroxyglutamate + NADH + H+ (R04444, EC 1.2.1.88). Catalysed by 1-pyrroline-5-carboxylate dehydrogenase: pruA.
* L-erythro-4-Hydroxyglutamate <=> L-1-Pyrroline-3-hydroxy-5-carboxylate. L-1-Pyrroline-3-hydroxy-5-carboxylate + NADP+ + 2 H2O <=> L-erythro-4-Hydroxyglutamate + NADPH + H+ (R04445, EC 1.2.1.88). Catalysed by 1-pyrroline-5-carboxylate dehydrogenase: pruA.
* L-erythro-4-Hydroxyglutamate <=> L-4-Hydroxyglutamate semialdehyde. L-erythro-4-Hydroxyglutamate + NADH + H+ <=> L-4-Hydroxyglutamate semialdehyde + NAD+ + H2O (R05051, EC 1.2.1.88). Catalysed by 1-pyrroline-5-carboxylate dehydrogenase: pruA.
* Hydroxypyruvate <=> 2-Hydroxy-3-oxopropanoate (R01394, EC 5.3.1.22). Catalysed by hydroxypyruvate isomerase: LVD17_25265.
* Glycine <=> L-2-Amino-3-oxobutanoic acid. Acetyl-CoA + Glycine <=> CoA + L-2-Amino-3-oxobutanoic acid (R00371, EC 2.3.1.29). Catalysed by glycine C-acetyltransferase: kbl (LVD17_05675), LVD17_21745.
* Glycine <=> L-Threonine. L-Threonine <=> Glycine + Acetaldehyde (R00751, EC 4.1.2.48). Catalysed by threonine aldolase: LVD17_05395.
* alpha-Aminopropiononitrile <=> Alanine. alpha-Aminopropiononitrile + 2 H2O <=> Alanine + Ammonia (R03542, EC 3.5.5.1). Catalysed by nitrilase: LVD17_09425.
* gamma-Amino-gamma-cyanobutanoate <=> Glutamate. gamma-Amino-gamma-cyanobutanoate + 2 H2O <=> Glutamate + Ammonia (R01887, EC 3.5.5.1). Catalysed by nitrilase: LVD17_09425.
* L-Aspartate <=> D-Aspartate (R00491, EC 5.1.1.13). Catalysed by aspartate racemase: LVD17_27055.
* Pyruvate <=> (S)-Lactate. (S)-Lactate + 2 Ferricytochrome c <=> Pyruvate + 2 Ferrocytochrome c + 2 H+ (R00196, EC 1.1.2.3). Catalysed by L-lactate dehydrogenase (cytochrome): LVD17_12195.
* Acetate <=> Acetyl adenylate. ATP + Acetate <=> Diphosphate + Acetyl adenylate (R00316, EC 6.2.1.1). Catalysed by acetyl-CoA synthetase: acs.
* Acetyl adenylate <=> Acetyl-CoA. Acetyl adenylate + CoA <=> AMP + Acetyl-CoA (R00236, EC 6.2.1.1). Catalysed by acetyl-CoA synthetase: acs.
* Acetaldehyde <=> Acetate. Acetaldehyde + NAD+ + H2O <=> Acetate + NADH + H+ (R00710, EC 1.2.1.3). Catalysed by aldehyde dehydrogenase (NAD+): LVD17_09690.
* Acetaldehyde <=> Acetate. Acetaldehyde + NADP+ + H2O <=> Acetate + NADPH + H+ (R00711, EC 1.2.1.-). Catalysed by aldehyde dehydrogenase: LVD17_23345.
* alpha-D-Ribose 1,2-cyclic phosphate 5-phosphate <=> D-Ribose 1,5-bisphosphate. alpha-D-Ribose 1,2-cyclic phosphate 5-phosphate + H2O <=> D-Ribose 1,5-bisphosphate (R10205, EC 3.1.4.55). Catalysed by phosphoribosyl 1,2-cyclic phosphate phosphodiesterase: LVD17_16890.
* Acetyl phosphate <=> Acetate. Acetyl phosphate + H2O <=> Acetate + Orthophosphate (R00317, EC 3.6.1.7). Catalysed by acylphosphatase: LVD17_11365.
* Pyruvate <=> (S)-Lactate. (S)-Lactate + NAD+ <=> Pyruvate + NADH + H+ (R00703, EC 1.1.1.27). Catalysed by L-lactate dehydrogenase: LVD17_21455.
* Pyruvate <=> L-Cysteine. L-Cysteine + H2O <=> Hydrogen sulfide + Pyruvate + Ammonia (R00782, EC 4.4.1.1, 4.4.1.13). Catalysed by cysteine-S-conjugate beta-lyase: LVD17_16000; cystathionine gamma-lyase / homocysteine desulfhydrase: LVD17_07615.
* L-Cystine <=> Thiocysteine. L-Cystine + H2O <=> Pyruvate + Ammonia + Thiocysteine (R02408, EC 4.4.1.1, 4.4.1.13). Catalysed by cysteine-S-conjugate beta-lyase: LVD17_16000; cystathionine gamma-lyase / homocysteine desulfhydrase: LVD17_07615.
* L-Cysteate <=> 3-Sulfopyruvate. L-Cysteate + 2-Oxoglutarate <=> 3-Sulfopyruvate + L-Glutamate (R02433, EC 2.6.1.1). Catalysed by aspartate aminotransferase: LVD17_13110.
* D-Alanine <=> D-Alanyl-D-alanine. ATP + 2 D-Alanine <=> ADP + Orthophosphate + D-Alanyl-D-alanine (R01150, EC 6.3.2.4). Catalysed by D-alanine-D-alanine ligase: LVD17_17675.
* Pyruvate <=> Mercaptopyruvate. Mercaptopyruvate + Thioredoxin <=> Hydrogen sulfide + Pyruvate + Thioredoxin disulfide (R03105, EC 2.8.1.2). Catalysed by thiosulfate/3-mercaptopyruvate sulfurtransferase: LVD17_20955.
* 3-Sulfinylpyruvate <=> 3-Sulfino-L-alanine. 3-Sulfino-L-alanine + 2-Oxoglutarate <=> 3-Sulfinylpyruvate + L-Glutamate (R02619, EC 2.6.1.1). Catalysed by aspartate aminotransferase: LVD17_13110.
* L-Cysteine + [Enzyme]-cysteine <=> [Enzyme]-S-sulfanylcysteine. [Enzyme]-cysteine + L-Cysteine <=> [Enzyme]-S-sulfanylcysteine + L-Alanine (R07460, EC 2.8.1.7). Catalysed by cysteine desulfurase: LVD17_10600, LVD17_26920.
* Mercaptopyruvate <=> L-Cysteine. L-Cysteine + 2-Oxoglutarate <=> Mercaptopyruvate + Glutamate (R00896, EC 2.6.1.1). Catalysed by aspartate aminotransferase: LVD17_13110.
* Phosphoenolpyruvate <=> Pyruvate. Nucleoside triphosphate + Pyruvate <=> NDP + Phosphoenolpyruvate (R02320, EC 2.7.1.40). Catalysed by pyruvate kinase: pyk.
* L-Threonine O-3-phosphate <=> D-1-Aminopropan-2-ol O-phosphate. L-Threonine O-3-phosphate <=> D-1-Aminopropan-2-ol O-phosphate + CO2 (R06530, EC 4.1.1.81). Catalysed by threonine-phosphate decarboxylase: LVD17_09270.
* 2-Oxoglutarate <=> Succinyl-CoA. 2-Oxoglutarate + CoA + NAD+ <=> Succinyl-CoA + CO2 + NADH + H+ (R08549, EC 1.2.1.105). Catalysed by 2-oxoglutarate dehydrogenase E1 component: LVD17_11230; dihydrolipoyl dehydrogenase: lpdA, LVD17_18765; 2-oxoglutarate dehydrogenase E2 component (dihydrolipoamide succinyltransferase): odhB, LVD17_16025.
* D-Glutamate <=> D-Glutamine. D-Glutamine + H2O <=> D-Glutamate + Ammonia (R01579, EC 3.5.1.2). Catalysed by glutaminase: LVD17_04285.
* 2-Methylpropanoyl-CoA <=> 2-Methylprop-2-enoyl-CoA. 2-Methylpropanoyl-CoA + Acceptor <=> 2-Methylprop-2-enoyl-CoA + Reduced acceptor (R02661, EC 1.3.8.1). Catalysed by butyryl-CoA dehydrogenase: LVD17_07870.
* 2-Methylprop-2-enoyl-CoA <=> (S)-3-Hydroxyisobutyryl-CoA. 2-Methylprop-2-enoyl-CoA + H2O <=> (S)-3-Hydroxyisobutyryl-CoA (R04224, EC 4.2.1.17). Catalysed by enoyl-CoA hydratase: LVD17_03980.
* (S)-3-Hydroxyisobutyrate <=> (S)-Methylmalonate semialdehyde. (S)-3-Hydroxyisobutyrate + NAD+ <=> (S)-Methylmalonate semialdehyde + NADH + H+ (R05066, EC 1.1.1.31). Catalysed by 3-hydroxyisobutyrate dehydrogenase: LVD17_25805.
* (S)-Methylmalonate semialdehyde <=> Methylmalonate. (S)-Methylmalonate semialdehyde + NAD+ + H2O <=> Methylmalonate + NADH + H+ (R03869, EC 1.2.1.3). Catalysed by aldehyde dehydrogenase (NAD+): LVD17_09690.
* D-Phenylalanine <=> Phenylpyruvate. D-Phenylalanine + H2O + Quinone <=> Phenylpyruvate + Ammonia + Hydroquinone (R01374, EC 1.4.5.1). Catalysed by D-amino-acid dehydrogenase: LVD17_17545.
* Phenylpyruvate <=> 2-Hydroxyphenylacetate. Phenylpyruvate + Oxygen <=> 2-Hydroxyphenylacetate + CO2 (R01372, EC 1.13.11.27). Catalysed by 4-hydroxyphenylpyruvate dioxygenase: hppD.
* L-Phenylalanine <=> 2-Phenylacetamide. L-Phenylalanine + Oxygen <=> 2-Phenylacetamide + CO2 (R00698, EC 1.11.1.21). Catalysed by catalase-peroxidase: katG (LVD17_22505), katG (LVD17_26275).
* L-Phenylalanine <=> Phenethylamine. L-Phenylalanine <=> Phenethylamine + CO2 (R00699, EC 4.1.1.28). Catalysed by aromatic-L-amino-acid/L-tryptophan decarboxylase: LVD17_17005, LVD17_25625.
* Mandelonitrile <=> Prunasin. Prunasin + H2O <=> Mandelonitrile + D-Glucose (R02558, EC 3.2.1.21). Catalysed by beta-glucosidase: bglX (LVD17_00360), LVD17_04230, bglX (LVD17_06985), LVD17_07155, LVD17_25645.
* Prunasin <=> Amygdalin. Prunasin + D-Glucose <=> Amygdalin + H2O (R02985, EC 3.2.1.21). Catalysed by beta-glucosidase: bglX, LVD17_04230, LVD17_07155, LVD17_25645.
* Quercetin <=> Isoquercitrin. Isoquercitrin + H2O <=> Quercetin + beta-D-Glucose (R13065, EC 3.2.1.21). Catalysed by beta-glucosidase: bglX, LVD17_04230, LVD17_07155, LVD17_25645.
* 4-Coumaryl alcohol <=> p-Hydroxyphenyl lignin (R04007, EC 1.11.1.21). Catalysed by catalase-peroxidase: katG.
* Coniferyl alcohol <=> Guaiacyl lignin (R02596, EC 1.11.1.21). Catalysed by catalase-peroxidase: katG.
* Sinapyl alcohol <=> Syringyl lignin (R03919, EC 1.11.1.21). Catalysed by catalase-peroxidase: katG.
* Itaconate <=> Itaconyl-CoA. ATP + Itaconate + CoA <=> ADP + Orthophosphate + Itaconyl-CoA (R02404, EC 6.2.1.5). Catalysed by succinyl-CoA synthetase alpha subunit: sucD; succinyl-CoA synthetase beta subunit: sucC.
* Glycerone phosphate <=> Methylglyoxal. Glycerone phosphate <=> Methylglyoxal + Orthophosphate (R01016, EC 4.2.3.3). Catalysed by methylglyoxal synthase: LVD17_25160.
* D-Fructose 6-phosphate <=> D-Fructose 1,6-bisphosphate. Diphosphate + D-Fructose 6-phosphate <=> Orthophosphate + D-Fructose 1,6-bisphosphate (R00764, EC 2.7.1.90). Catalysed by ATP-dependent phosphofructokinase / diphosphate-dependent phosphofructokinase: LVD17_09110.
* GTP <=> Guanosine 3'-diphosphate 5'-triphosphate. ATP + GTP <=> AMP + Guanosine 3'-diphosphate 5'-triphosphate (R00429, EC 2.7.6.5). Catalysed by GTP diphosphokinase / guanosine-3',5'-bis(diphosphate) 3'-diphosphatase: LVD17_01970.
* Guanosine 3'-diphosphate 5'-triphosphate <=> Guanosine 3',5'-bis(diphosphate). Guanosine 3'-diphosphate 5'-triphosphate + H2O <=> Guanosine 3',5'-bis(diphosphate) + Orthophosphate (R03409, EC 3.6.1.11, 3.6.1.40). Catalysed by exopolyphosphatase / guanosine-5'-triphosphate,3'-diphosphate pyrophosphatase: LVD17_13570, LVD17_25200.
* Guanosine 3',5'-bis(diphosphate) <=> GDP. Guanosine 3',5'-bis(diphosphate) + H2O <=> GDP + Diphosphate (R00336, EC 3.1.7.2). Catalysed by GTP diphosphokinase / guanosine-3',5'-bis(diphosphate) 3'-diphosphatase: LVD17_01970.
* GDP <=> GTP. GTP + Pyruvate <=> GDP + Phosphoenolpyruvate (R00430, EC 2.7.1.40). Catalysed by pyruvate kinase: pyk.
* GTP <=> 3',5'-Cyclic GMP. GTP <=> 3',5'-Cyclic GMP + Diphosphate (R00434, EC 4.6.1.1). Catalysed by adenylate cyclase: LVD17_04920, LVD17_09645, LVD17_09665, LVD17_12665, LVD17_15295.
